Cyanoamino acid metabolism - Rickettsia rickettsii R
KEGG pathway rrr00460
Organism: Rickettsia rickettsii R (Prokaryotes > Bacteria > Alphaproteobacteria > Rickettsia)
Genes are placed on KEGG's reference pathway by orthology. The organism may not use every step.
Class: Metabolism > Metabolism of other amino acids

Reactions
* Dhurrin => (S)-4-Hydroxymandelonitrile. Dhurrin + H2O <=> (S)-4-Hydroxymandelonitrile + beta-D-Glucose (R10035, EC 3.2.1.21). Catalysed by beta-glucosidase: RRR_05655.
* Glycine <=> L-Serine. 5,10-Methylenetetrahydrofolate + Glycine + H2O <=> Tetrahydrofolate + L-Serine (R00945, EC 2.1.2.1). Catalysed by glycine hydroxymethyltransferase: RRR_05895.
* Prunasin => Mandelonitrile. Prunasin + H2O <=> Mandelonitrile + D-Glucose (R02558, EC 3.2.1.21). Catalysed by beta-glucosidase: RRR_05655.
* Amygdalin => Prunasin. Prunasin + D-Glucose <=> Amygdalin + H2O (R02985, EC 3.2.1.21). Catalysed by beta-glucosidase: RRR_05655.
* Lotaustralin => (2R)-2-Hydroxy-2-methylbutanenitrile. Lotaustralin + H2O <=> (2R)-2-Hydroxy-2-methylbutanenitrile + beta-D-Glucose (R10039, EC 3.2.1.21). Catalysed by beta-glucosidase: RRR_05655.
* Linamarin => Acetone cyanohydrin. Linamarin + H2O <=> Acetone cyanohydrin + beta-D-Glucose (R10040, EC 3.2.1.21). Catalysed by beta-glucosidase: RRR_05655.
